Pathway: Sulfur metabolism - Thermoanaerobacter sp. RKWS2
KEGG pathway thez00920
Organism: Thermoanaerobacter sp. RKWS2 (Prokaryotes > Bacteria > Clostridia > Thermoanaerobacter)
Genes are placed on KEGG's reference pathway by orthology. The organism may not use every step.
Only part of this genome's gene assignments is listed here.
Class: Metabolism > Energy metabolism

[Cysteine biosynthesis, serine => cysteine (module M00021, complete in this genome)]
(1) L-Serine => O-Acetyl-L-serine. L-Serine + Acetyl-CoA <=> O-Acetyl-L-serine + CoA (R00586, EC 2.3.1.30). Catalysed by serine O-acetyltransferase: cysE (OEI98_002495).
(2) O-Acetyl-L-serine + Hydrogen sulfide => L-Cysteine. O-Acetyl-L-serine + Hydrogen sulfide <=> L-Cysteine + Acetate (R00897, EC 2.5.1.47). Catalysed by cysteine synthase: cysK (OEI98_001199), cysK (OEI98_002152).

[Further reactions]
- Sulfite <=> Hydrogen sulfide. Hydrogen sulfide + 3 NADP+ + 3 H2O <=> Sulfite + 3 NADPH + 3 H+ (R00858, EC 1.8.1.2). Catalysed by anaerobic sulfite reductase subunit C: asrC (OEI98_000390); anaerobic sulfite reductase subunit A: asrA (OEI98_000388); anaerobic sulfite reductase subunit B: asrB (OEI98_000389).
- 3'-Phosphoadenylyl sulfate => Adenylyl sulfate. 3'-Phosphoadenylyl sulfate + H2O <=> Adenylyl sulfate + Orthophosphate (R00508, EC 3.1.3.7). Catalysed by bifunctional oligoribonuclease and PAP phosphatase NrnA: OEI98_001398.
- Sulfite <=> Hydrogen sulfide. Sulfite + 3 NADH + 3 H+ <=> Hydrogen sulfide + 3 NAD+ + 3 H2O (R10146). Catalysed by anaerobic sulfite reductase subunit C: asrC; anaerobic sulfite reductase subunit A: asrA; anaerobic sulfite reductase subunit B: asrB.

[Modules complete in this genome]
- Cysteine biosynthesis, serine => cysteine (M00021)
